# Nicotinate and nicotinamide metabolism - Rhizobium etli CFN 42
KEGG pathway ret00760
Organism: Rhizobium etli CFN 42 (Prokaryotes > Bacteria > Alphaproteobacteria > Rhizobium)
Genes are placed on KEGG's reference pathway by orthology. The organism may not use every step.
Class: Metabolism > Metabolism of cofactors and vitamins

NAD biosynthesis, aspartate => quinolinate => NAD (module M00115, complete in this genome):
Step 1: L-Aspartate => Iminoaspartate. L-Aspartate + Oxygen <=> Iminoaspartate + Hydrogen peroxide (R00481, EC 1.4.3.16). Catalysed by L-aspartate oxidase: nadB (RHE_PE00440).
Step 2: Iminoaspartate => Quinolinate. Quinolinate + 2 H2O + Orthophosphate <=> Iminoaspartate + Glycerone phosphate (R04292, EC 2.5.1.72). Catalysed by quinolinate synthase: nadA (RHE_PE00441).
Step 3: Quinolinate => Nicotinate D-ribonucleotide. Nicotinate D-ribonucleotide + Diphosphate + CO2 <=> Quinolinate + 5-Phospho-alpha-D-ribose 1-diphosphate (R03348, EC 2.4.2.19). Catalysed by nicotinate-nucleotide pyrophosphorylase (carboxylating): nadC (RHE_PE00439).
Step 4: Nicotinate D-ribonucleotide <=> Deamino-NAD+. ATP + Nicotinate D-ribonucleotide <=> Diphosphate + Deamino-NAD+ (R03005, EC 2.7.7.18). Catalysed by nicotinate-nucleotide adenylyltransferase: nadD (RHE_CH04070).
Step 5: Deamino-NAD+ => NAD+. ATP + Deamino-NAD+ + Ammonia <=> AMP + Diphosphate + NAD+ (R00189, EC 6.3.1.5). Catalysed by NAD+ synthase: RHE_CH01195, nadE (RHE_CH02371).

Further reactions:
Maleic acid <=> Fumarate (R01087, EC 5.2.1.1). Catalysed by maleate isomerase: RHE_PF00183.
Succinate semialdehyde => Succinate. Succinate semialdehyde + NAD+ + H2O <=> Succinate + NADH + H+ (R00713, EC 1.2.1.16). Catalysed by succinate-semialdehyde dehydrogenase / glutarate-semialdehyde dehydrogenase: RHE_CH02147, gabDch (RHE_CH00092), gabDc (RHE_PC00032), gabDf2 (RHE_PF00364), RHE_PD00091, gabDf1 (RHE_PF00340).
Succinate semialdehyde => Succinate. Succinate semialdehyde + NADP+ + H2O <=> Succinate + NADPH + H+ (R00714, EC 1.2.1.16, 1.2.1.79). Catalysed by succinate-semialdehyde dehydrogenase / glutarate-semialdehyde dehydrogenase: RHE_CH02147, gabDch, gabDc, gabDf2, RHE_PD00091, gabDf1.
Nicotinate D-ribonucleotide <=> Nicotinate. Nicotinate D-ribonucleotide + Diphosphate + ADP + Orthophosphate <=> Nicotinate + 5-Phospho-alpha-D-ribose 1-diphosphate + ATP + H2O + H+ (R01724, EC 6.3.4.21). Catalysed by nicotinate phosphoribosyltransferase: pncB (RHE_CH00181).
Nicotinate D-ribonucleotide => Nicotinate D-ribonucleoside. Nicotinate D-ribonucleotide + H2O <=> Nicotinate D-ribonucleoside + Orthophosphate (R03346, EC 3.1.3.5). Catalysed by 5'/3'-nucleotidase: surE (RHE_CH01827); 5'-nucleotidase / UDP-sugar diphosphatase: RHE_CH03555.
Nicotinate D-ribonucleoside <=> Nicotinate. Nicotinate D-ribonucleoside + Orthophosphate <=> Nicotinate + alpha-D-Ribose 1-phosphate + H+ (R02295, EC 2.4.2.1). Catalysed by purine-nucleoside phosphorylase: deoD (RHE_CH00192).
Deamino-NAD+ => Nicotinate D-ribonucleotide. Deamino-NAD+ + H2O <=> AMP + Nicotinate D-ribonucleotide (R03004, EC 3.6.1.22, 3.6.1.9). Catalysed by NAD+ diphosphatase: RHE_CH00128; nucleoside triphosphate diphosphatase: mazG (RHE_CH01956).
Nicotinamide => Nicotinate. Nicotinamide + H2O <=> Nicotinate + Ammonia (R01268, EC 3.5.1.19). Catalysed by nicotinamidase/pyrazinamidase: pncA (RHE_CH02821).
NAD+ => Nicotinamide D-ribonucleotide. NAD+ + H2O <=> AMP + Nicotinamide D-ribonucleotide (R00103, EC 3.6.1.22, 3.6.1.9). Catalysed by NAD+ diphosphatase: RHE_CH00128; nucleoside triphosphate diphosphatase: mazG.
Nicotinamide D-ribonucleotide <=> NAD+. ATP + Nicotinamide D-ribonucleotide <=> Diphosphate + NAD+ (R00137, EC 2.7.7.18). Catalysed by nicotinate-nucleotide adenylyltransferase: nadD.
NAD+ => NADP+. ATP + NAD+ <=> ADP + NADP+ (R00104, EC 2.7.1.23). Catalysed by NAD+ kinase: RHE_CH01651.
NAD+ <=> NADP+. NADPH + NAD+ <=> NADP+ + NADH (R00112, EC 1.6.1.1). Catalysed by NAD(P) transhydrogenase: RHE_CH01846.
NAD+ <=> NADP+. NADPH + NAD+ + H+ <=> NADP+ + NADH + H+ (R13176, EC 7.1.1.1). Catalysed by proton-translocating NAD(P)+ transhydrogenase subunit alpha: pntA1 (RHE_CH03612), pntA2 (RHE_CH03613); proton-translocating NAD(P)+ transhydrogenase subunit beta: pntB (RHE_CH03611).
Nicotinamide D-ribonucleotide => Nicotinate D-ribonucleotide. Nicotinamide D-ribonucleotide + H2O <=> Nicotinate D-ribonucleotide + Ammonia (R02322, EC 3.5.1.42). Catalysed by nicotinamide-nucleotide amidase: cinA2 (RHE_CH01944).
Nicotinamide D-ribonucleotide => Nicotinamide-beta-riboside. Nicotinamide D-ribonucleotide + H2O <=> Nicotinamide-beta-riboside + Orthophosphate (R02323, EC 3.1.3.5). Catalysed by 5'/3'-nucleotidase: surE; 5'-nucleotidase / UDP-sugar diphosphatase: RHE_CH03555.
Nicotinamide-beta-riboside <=> Nicotinamide. Nicotinamide-beta-riboside + Orthophosphate <=> Nicotinamide + alpha-D-Ribose 1-phosphate (R02294, EC 2.4.2.1). Catalysed by purine-nucleoside phosphorylase: deoD.

Modules complete in this genome:
NAD biosynthesis, aspartate => quinolinate => NAD (M00115)
